One subsystem of AGORA2 Salmonella enterica subsp enterica serovar Enteritidis str SARB17, a genome-scale metabolic model of Salmonella enterica subsp enterica serovar Enteritidis str SARB17, version 2.01: 21 reactions and 28 genes.

reaction | equation | compartment | EC | gene rule | PMID
L-aspartate oxidase | L-aspartate + H2O + O2 => Hydrogen peroxide + Ammonium + Oxaloacetate | cytosol | 1.4.3.16 | WP_001728953.1 or SEEERB17_RS45725 | -
L-aspartate oxidase | L-aspartate + Fumarate => H+ + Iminoaspartate + Succinate | cytosol | 1.4.3.16 | - | -
quinolinate synthase | Dihydroxyacetone phosphate + Iminoaspartate => 2 H2O + phosphate + quinolinate(2-) | cytosol | 4.1.99.- | 1029984.3.4262.peg or 1029984.3.4263.peg | -
Nicotinate-Nucleotide Diphosphorylase (Carboxylating) | 2 H+ + 5-Phospho-alpha-D-ribose 1-diphosphate + quinolinate(2-) => CO2 + Nicotinate D-ribonucleotide + Diphosphate | cytosol | 2.4.2.19 | 1029984.3.9.peg | -
Nicotinate-Nucleotide Adenylyltransferase | ATP + H+ + Nicotinate D-ribonucleotide => Deamino-NAD+ + Diphosphate | cytosol | 2.7.7.1, 2.7.7.18 | 1029984.3.3779.peg | -
NAD synthase (nh3) | ATP + Deamino-NAD+ + Ammonium => AMP + H+ + NAD+ + Diphosphate | cytosol | 6.3.1.5, 6.3.5.1 | 1029984.3.4473.peg | -
NAD Synthase (Glutamine-Hydrolysing) | ATP + Deamino-NAD+ + L-glutamine + H2O => AMP + L-glutamate + H+ + NAD+ + Diphosphate | cytosol | 6.3.5.1 | WP_024138249.1 | -
Deamino-NAD+ Nucleotidohydrolase | Deamino-NAD+ + H2O <=> AMP + 2 H+ + Nicotinate D-ribonucleotide | cytosol | 3.6.1.9 | WP_001727096.1 | -
Nicotinate-nucleotide dimethylbenzimidazole phosphoribosyltransferase | 5,6-Dimethylbenzimidazole + Nicotinate D-ribonucleotide => N1-(5-Phospho-alpha-D-ribosyl)-5,6-dimethylbenzimidazole + H+ + Nicotinate | cytosol | 2.4.2.21 | WP_001728377.1 or SEEERB17_RS39935 | -
NAPRTase | H+ + Nicotinate + 5-Phospho-alpha-D-ribose 1-diphosphate => Nicotinate D-ribonucleotide + Diphosphate | cytosol | 2.4.2.11 | SEEERB17_RS28320 or WP_000191404.1 | -
Nicotinate D-Ribonucleotide Phosphohydrolase | H2O + Nicotinate D-ribonucleotide => Nicotinate D-ribonucleoside + phosphate | cytosol | 3.1.3.-, 3.1.3.5 | SEEERB17_RS26330 or SEEERB17_RS41710 | -
nucleotide phosphatase | H+ + Nicotinate + alpha-D-Ribose 1-phosphate <=> Nicotinate D-ribonucleoside + phosphate | cytosol | 2.4.2.1 | SEEERB17_RS37940 or WP_001728162.1 | -
L-aspartate oxidase | L-aspartate + O2 => Hydrogen peroxide + H+ + Iminoaspartate | cytosol | 1.4.3.16 | 1029984.3.4434.peg | -
NAD diphosphatase | H2O + NAD+ => AMP + 2 H+ + NMN | cytosol | 3.6.1.22, 3.6.1.9 | WP_001727096.1 | -
nicotinamide-nucleotide adenylyltransferase | ATP + H+ + NMN => NAD+ + Diphosphate | cytosol | 2.7.7.1, 2.7.7.18 | SEEERB17_RS37990 or SEEERB17_RS42795 | -
NMN phosphatase | ADP + H+ + NMN => ATP + N-Ribosylnicotinamide | cytosol | 3.1.3.2 | SEEERB17_RS37990 or SEEERB17_RS26275 | -
Purine-Nucleoside Phosphorylase | phosphate + N-Ribosylnicotinamide <=> H+ + Nicotinamide + alpha-D-Ribose 1-phosphate | cytosol | 2.4.2.-, 2.4.2.1 | SEEERB17_RS37940 or WP_001728162.1 | -
nicotinamidase | H2O + Nicotinamide => Nicotinate + Ammonium | cytosol | 3.5.1.19 | SEEERB17_RS37295 | -
NAD Kinase | ATP + NAD+ => ADP + H+ + NADP+ | cytosol | 2.7.1.23 | - | -
NADP phosphatase | H2O + NADP+ => NAD+ + phosphate | cytosol | 3.1.3.-, 3.1.3.1, 3.1.3.2 | WP_001727070.1 | -
NAD(P) transhydrogenase (B-specific) | NAD+ + NADPH <=> NADH + NADP+ | cytosol | 1.6.1.1 | (WP_001120789.1 or SEEERB17_RS41645) or SEEERB17_RS41590 or (WP_000014056.1 or SEEERB17_RS41595) | -

Subsystem: NAD metabolism